Energy Metabolism in an organism or community that the file does not name
Subsystem of C_perfringens_C36 (behzadk/ParaGEM), a genome-scale metabolic model of an organism or community that the file does not name. It holds 4 reactions and 6 genes.
The model file names no subsystems; reactions are grouped by the subsystem or pathway that their identifiers have in BiGG, VMH, KEGG or MetaCyc, so a group may be only a fragment of its pathway.

- 2 Fe3+ [extracellular space] + Ubiquinol [cytosol] → 2 Fe2+ [extracellular space] + 2 H+ [extracellular space] + Ubiquinone [cytosol]. Quinon:iron(III) oxidoreductase, no gene assigned.
- Flavin adenine dinucleotide reduced + 2 Nicotinamide adenine dinucleotide + Ferredoxin (reduced form 4:2) ⇌ Flavin adenine dinucleotide oxidized + 2 Nicotinamide adenine dinucleotide - reduced + Ferredoxin (oxidized form 4:2) in the cytosol. NAD:FAD oxidoreductase, encoded by DSM11782_00908 and DSM11782_01532.
- 3 H+ [cytosol] + Nicotinamide adenine dinucleotide - reduced [cytosol] + Ubiquinone [cytosol] → Nicotinamide adenine dinucleotide [cytosol] + 2 H+ [extracellular space] + Ubiquinol [cytosol]. NADH dehydrogenase, encoded by DSM11782_01659.
- Nicotinamide adenine dinucleotide - reduced + 2 Rubredoxin oxidized → H+ + Nicotinamide adenine dinucleotide + 2 Rubredoxin reduced in the cytosol. Rubredoxin oxidoreductase, encoded by (DSM11782_00772 and DSM11782_00851) or (DSM11782_00851 and DSM11782_01378).